Slophii42_110 (maureencarey/paradigm): Lipid & Cell Wall Metabolism
Organism: an organism or community that the file does not name
5 reactions and 4 genes.
The model file names no subsystems; reactions are grouped by the subsystem or pathway that their identifiers have in BiGG, VMH, KEGG or MetaCyc, so a group may be only a fragment of its pathway.

1. GRTT2
   3-hydroxy-geranyl diphsophate + Isopentenyl diphosphate → 3-hydroxy-farnesyl diphosphate + Diphosphate  (cytoplasm)
   Genes: SLOPH_2041-t26_1-p1
   MetaNetX MNXR100430

2. FRTT2
   3-hydroxy-farnesyl diphosphate + Isopentenyl diphosphate → 3-hydroxy-geranylgeranyl diphosphate + Diphosphate  (cytoplasm)
   Genes: SLOPH_2041-t26_1-p1
   MetaNetX MNXR99651

3. AGAIAGT
   2,3-O-phytanyl-sn-glycero-1-phospho-myo-inositol + UDP-N-acetyl-D-glucosamine → N-Acetyl-D-glucosaminyl archaetidylinositol + H+ + UDP  (cytoplasm)
   Genes: SLOPH_2303-t26_1-p1
   MetaNetX MNXR95524

4. AGAID
   N-Acetyl-D-glucosaminyl archaetidylinositol + H2O → Acetate + Glucosaminyl archaetidyl-myo-inositol  (cytoplasm)
   Genes: SLOPH_204-t26_1-p1
   MetaNetX MNXR95525

5. CDP-Diacylglycerol synthetase (Saureus) (DASYN_SA)
   CTP + H+ + 0.02 Phosphatidate (Saureus) → 0.02 CDPdiacylglycerol (Saureus) + Diphosphate  (cytoplasm)
   Genes: SLOPH_1430-t26_1-p1
   MetaNetX MNXR142724

Genes: SLOPH_2041-t26_1-p1, SLOPH_2303-t26_1-p1, SLOPH_1430-t26_1-p1, SLOPH_204-t26_1-p1